One subsystem of AGORA2 Bacillus cereus VD107, a genome-scale metabolic model of Bacillus cereus VD107, version 2.01: 4 reactions and 5 genes.

reaction | equation | compartment | EC | gene rule | PMID
N-Acetyl-D-galactosaminyl-(N-acetylneuraminyl)-D-galactosyl-D-glucosylceramide Hydrolase | N-Acetyl-D-galactosaminyl-1,4-beta-N-acetylneuraminyl-2,3-alpha-D- galactosyl-1,4-beta-D-glucosylceramide + H2O <=> N-acetylneuraminate + GA2 | cytosol | - | IIM_RS01145 or IIM_RS10325 or IIM_RS13260 | -
(N-Acetylneuraminyl)-D-galactosyl-D-glucosylceramide hydrolase | beta-D-Galactosyl-1,4-beta-D-glucosylceramide + N-acetylneuraminate <=> alpha-N-acetylneuraminosyl-(2->3)-beta-D-galactosyl-(1->4)-beta-D-glucosylceramide(1-) + H2O | cytosol | - | IIM_RS10325 or IIM_RS01145 or IIM_RS13260 | -
Sphingomyelin Phosphodiesterase | H2O + sphingomyelin betaine => choline phosphate(1-) + N-acylsphingosine + H+ | cytosol | 3.1.4.12 | IIM_RS12825 or WP_002172958.1 | -
Sialidase, Cytosol (Neu2) | N-acetylneuraminosyl-D-galactosyl-N-acetyl-D-galactosaminyl-(N-acetylneuraminosyl)-D-galactosyl-D-glucosylceramide dianion + H2O => N-acetylneuraminate + ganglioside GM1 | cytosol | - | IIM_RS10325 or IIM_RS01145 or IIM_RS13260 | -

Genes: IIM_RS01145, IIM_RS10325, IIM_RS13260, IIM_RS12825, WP_002172958.1

Subsystem: Sphingolipid metabolism